sucrose biosynthesis II in Phytophthora infestans
Subsystem of phaeogem Phytophthora infestans, a genome-scale metabolic model of Phytophthora infestans. It holds 4 reactions and 27 genes.

1. UTP:alpha-D-glucose-1-phosphate uridylyltransferase
   UTP + α-D-glucopyranose 1-phosphate + H+ <=> UDP-α-D-glucose + diphosphate  (cytosol)
   Genes: (PITG_16359T0) or (PITG_10315T0) or (PITG_18414T0) or (PITG_03027T0 and PITG_21425T0)

2. ATP:D-glucose 6-phosphotransferase
   D-glucopyranose + ATP => D-glucopyranose 6-phosphate + ADP + H+  (cytosol)
   Genes: (PITG_06022T0 and PITG_06016T0 and PITG_21313T0 and PITG_06021T0 and PITG_06015T0 and PITG_06019T0) or (PITG_09540T0) or (PITG_11565T0) or (PITG_20465T0) or (PITG_03365T0) or (PITG_02500T0) or (PITG_06017T0)

3. alpha-D-Glucose 1-phosphate 1,6-phosphomutase
   α-D-glucopyranose 1-phosphate <=> D-glucopyranose 6-phosphate  (cytosol)
   Genes: (PITG_19174T0) or (PITG_18414T0) or (PITG_10254T0 and PITG_10245T0 and PITG_10249T0 and PITG_10250T0) or (PITG_11767T0) or (PITG_11097T0) or (PITG_02074T0)

4. beta-D-Glucose 6-phosphate ketol-isomerase
   α-D-glucose 6-phosphate <=> β-D-fructofuranose 6-phosphate  (cytosol)
   Genes: (PITG_16459T0) or (PITG_01862T0)

Genes: PITG_16359T0, PITG_10315T0, PITG_18414T0, PITG_03027T0, PITG_21425T0, PITG_06022T0, PITG_06016T0, PITG_21313T0, PITG_06021T0, PITG_06015T0, PITG_06019T0, PITG_09540T0, PITG_11565T0, PITG_20465T0, PITG_03365T0, PITG_02500T0, PITG_06017T0, PITG_16459T0, PITG_01862T0, PITG_19174T0, PITG_10254T0, PITG_10245T0, PITG_10249T0, PITG_10250T0, PITG_11767T0, PITG_11097T0, PITG_02074T0